SRR9275195.asm1 (Gibbons-Lab/2021_microbiome_course_data): Nucleotide Metabolism
Organism: an organism or community that the file does not name
14 reactions and 14 genes.
The model file names no subsystems; reactions are grouped by the subsystem or pathway that their identifiers have in BiGG, VMH, KEGG or MetaCyc, so a group may be only a fragment of its pathway.

1. Adenylate kinase (Inorganic triphosphate), EC 2.7.4.3
   AMP + Inorganic triphosphate ⇌ ADP + Diphosphate  (cytosol)
   Genes: k141_10_48
   MetaNetX MNXR95451

2. Adenylate kinase (Inorganic triphosphate)
   AMP + Inorganic triphosphate ⇌ ADP + Diphosphate  (cytosol)
   Genes: k141_10_48

3. ADPribose diphosphatase
   ADPribose + H2O → AMP + Alpha-D-Ribose 5-phosphate + 2 H+  (cytosol)
   Genes: k141_45_26

4. NCAIR synthetase and NCAIR mutase
   5-amino-1-(5-phospho-D-ribosyl)imidazole + ATP + Bicarbonate → 5-amino-1-(5-phospho-D-ribosyl)imidazole-4-carboxylate + ADP + H+ + Phosphate  (cytosol)
   Genes: k141_45_171 and k141_45_172

5. Aspartate carbamoyltransferase
   L-Aspartate + Carbamoyl phosphate → N-Carbamoyl-L-aspartate + H+ + Phosphate  (cytosol)
   Genes: k141_9_16

6. ATP pyridoxal 5'-phosphotransferase
   ATP + Pyridoxamine → ADP + Pyridoxamine 5'-phosphate + H+  (cytosol)
   Genes: k141_11_78

7. CTP synthase  NH3, EC 6.3.4.2
   ATP + Ammonium + UTP → ADP + CTP + 2 H+ + Phosphate  (cytosol)
   Genes: k141_51_61
   Rhea 16597, 16598; KEGG R00571; MetaNetX MNXR96944

8. Dihydoorotic acid dehydrogenase NAD
   (S)-Dihydroorotate + NAD+ → H+ + NADH + Orotate  (cytosol)
   Genes: k141_9_20 and k141_9_21

9. Glutamyl-tRNA synthetase
   ATP + L-Glutamate + TRNA (Glu) → AMP + L-Glutamyl-tRNA(Glu) + Diphosphate  (cytosol)
   Genes: k141_21_201

10. 5-Methylcytosine aminohydrolase, EC 3.5.4.1
   5-Methylcytosine + H2O + H+ → Ammonium + Thymine  (cytosol)
   Genes: k141_20_92 or k141_8_10
   Rhea 30759, 30760; KEGG R01411; MetaNetX MNXR101425

11. NAD kinase dTTP
   DTTP + NAD+ ⇌ DTDP + NADP+ + H+  (cytosol)
   Genes: k141_45_84

12. Purine-nucleoside phosphorylase (Inosine)
   Inosine + Phosphate ⇌ Hypoxanthine + Alpha-D-Ribose 1-phosphate  (cytosol)

13. Pyrimidine-nucleoside phosphorylase (cytosine)
   Cytidine + Phosphate ⇌ Cytosine + Alpha-D-Ribose 1-phosphate  (cytosol)

14. ITP cytidine 5'-phosphotransferase
   Cytidine + ITP → CMP + IDP + H+  (cytosol)
   Genes: k141_34_52

Genes: k141_10_48, k141_45_26, k141_45_171, k141_45_172, k141_9_16, k141_11_78, k141_51_61, k141_9_20, k141_9_21, k141_21_201, k141_20_92, k141_8_10, k141_45_84, k141_34_52